Cardiolipin Biosynthesis CL(13:0/13:0/i-17:0/19:0) (SMP0303422)

Organism: Mus musculus
Category: Metabolite Pathway / Metabolic

Description:
Cardiolipin (CL) is an important component of the inner mitochondrial membrane where it constitutes about 20% of the total lipid composition. It is essential for the optimal function of numerous enzymes that are involved in mitochondrial energy metabolism (Wikipedia). Cardiolipin biosynthesis occurs mainly in the mitochondria, but there also exists an alternative synthesis route for CDP-diacylglycerol that takes place in the endoplasmic reticulum. This second route may supplement this pathway. All membrane-localized enzymes are coloured dark green in the image. First, dihydroxyacetone phosphate (or glycerone phosphate) from glycolysis is used by the cytosolic enzyme glycerol-3-phosphate dehydrogenase [NAD(+)] to synthesize sn-glycerol 3-phosphate. Second, the mitochondrial outer membrane enzyme glycerol-3-phosphate acyltransferase esterifies an acyl-group to the sn-1 position of sn-glycerol 3-phosphate to form 1-acyl-sn-glycerol 3-phosphate (lysophosphatidic acid or LPA). Third, the enzyme 1-acyl-sn-glycerol-3-phosphate acyltransferase converts LPA into phosphatidic acid (PA or 1,2-diacyl-sn-glycerol 3-phosphate) by esterifying an acyl-group to the sn-2 position of the glycerol backbone. PA is then transferred to the inner mitochondrial membrane to continue cardiolipin synthesis. Fourth, magnesium-dependent phosphatidate cytidylyltransferase catalyzes the conversion of PA into CDP-diacylglycerol. Fifth, CDP-diacylglycerol--glycerol-3-phosphate 3-phosphatidyltransferase synthesizes phosphatidylglycerophosphate (PGP). Sixth, phosphatidylglycerophosphatase and protein-tyrosine phosphatase dephosphorylates PGP to form phosphatidylglycerol (PG). Last, cardiolipin synthase catalyzes the synthesis of cardiolipin by transferring a phosphatidyl group from a second CDP-diacylglycerol to PG. It requires a divalent metal cation cofactor.

References:
PMID 3027100, PMID 3755721, PMID 3015943, PMID 1721057, PMID 16682971, PMID 16141072